# Cardiolipin Biosynthesis CL(i-12:0/a-13:0/a-21:0/i-12:0)[rac] (SMP0356892)

Organism: Homo sapiens
Category: Metabolite Pathway / Metabolic

## Description
Cardiolipin (CL) is an important component of the inner mitochondrial membrane where it constitutes about 20% of the total lipid composition. It is essential for the optimal function of numerous enzymes that are involved in mitochondrial energy metabolism (Wikipedia). Cardiolipin biosynthesis occurs mainly in the mitochondria, but there also exists an alternative synthesis route for CDP-diacylglycerol that takes place in the endoplasmic reticulum. This second route may supplement this pathway. All membrane-localized enzymes are coloured dark green in the image. First, dihydroxyacetone phosphate (or glycerone phosphate) from glycolysis is used by the cytosolic enzyme glycerol-3-phosphate dehydrogenase [NAD(+)] to synthesize sn-glycerol 3-phosphate. Second, the mitochondrial outer membrane enzyme glycerol-3-phosphate acyltransferase esterifies an acyl-group to the sn-1 position of sn-glycerol 3-phosphate to form 1-acyl-sn-glycerol 3-phosphate (lysophosphatidic acid or LPA). Third, the enzyme 1-acyl-sn-glycerol-3-phosphate acyltransferase converts LPA into phosphatidic acid (PA or 1,2-diacyl-sn-glycerol 3-phosphate) by esterifying an acyl-group to the sn-2 position of the glycerol backbone. PA is then transferred to the inner mitochondrial membrane to continue cardiolipin synthesis. Fourth, magnesium-dependent phosphatidate cytidylyltransferase catalyzes the conversion of PA into CDP-diacylglycerol. Fifth, CDP-diacylglycerol--glycerol-3-phosphate 3-phosphatidyltransferase synthesizes phosphatidylglycerophosphate (PGP). Sixth, phosphatidylglycerophosphatase and protein-tyrosine phosphatase dephosphorylates PGP to form phosphatidylglycerol (PG). Last, cardiolipin synthase catalyzes the synthesis of cardiolipin by transferring a phosphatidyl group from a second CDP-diacylglycerol to PG. It requires a divalent metal cation cofactor.

## Proteins
Glycerol-3-phosphate dehydrogenase [NAD(+)], cytoplasmic (GPD1, P21695); 1-Acyl-sn-glycerol-3-phosphate acyltransferase epsilon (AGPAT5, Q9NUQ2); Phosphatidate cytidylyltransferase 2 (CDS2, O95674); CDP-diacylglycerol--glycerol-3-phosphate 3-phosphatidyltransferase, mitochondrial (PGS1, Q32NB8); Phosphatidylglycerophosphatase and protein-tyrosine phosphatase 1 (PTPMT1, Q8WUK0); Cardiolipin synthase (CRLS1, Q9UJA2); Glycerol-3-phosphate acyltransferase

## Genes in the diagram
GPAM

## Metabolites
Anteisotridecanoyl-CoA; CDP-DG(a-21:0/i-12:0); CDP-DG(i-12:0/a-13:0); Coenzyme A; Cytidine monophosphate; Cytidine triphosphate; Dihydroxyacetone phosphate; Glycerol 3-phosphate; Hydrogen Ion; Isododecanoyl-CoA; LysoPA(i-12:0/0:0); NAD; NADH; PA(i-12:0/a-13:0); PG(16:0/16:0); PGP(i-12:0/a-13:0); Phosphate; Pyrophosphate; Water

## Reactions among these elements
1. Dihydroxyacetone phosphate + NADH => Glycerol 3-phosphate + NAD; enzyme: Glycerol-3-phosphate dehydrogenase [NAD(+)], cytoplasmic (GPD1)
2. Isododecanoyl-CoA + Glycerol 3-phosphate => Coenzyme A + LysoPA(i-12:0/0:0); enzyme: Glycerol-3-phosphate acyltransferase (GPAM)
3. LysoPA(i-12:0/0:0) + Anteisotridecanoyl-CoA => PA(i-12:0/a-13:0) + Coenzyme A; enzyme: 1-Acyl-sn-glycerol-3-phosphate acyltransferase epsilon (AGPAT5)
4. Cytidine triphosphate + PA(i-12:0/a-13:0) => Pyrophosphate + CDP-DG(i-12:0/a-13:0); enzyme: Phosphatidate cytidylyltransferase 2 (CDS2)
5. CDP-DG(i-12:0/a-13:0) + Glycerol 3-phosphate => PGP(i-12:0/a-13:0) + Cytidine monophosphate; enzyme: CDP-diacylglycerol--glycerol-3-phosphate 3-phosphatidyltransferase, mitochondrial (PGS1)

## References
PMID 16678169, PMID 21173190, PMID 22409430, PMID 16460752, PMID 24549054, PMID 7772607, PMID 14702039, PMID 17974005